Cardiolipin Biosynthesis CL(18:2(9Z,12Z)/20:5(5Z,8Z,11Z,14Z,17Z)/22:6(4Z,7Z,10Z,13Z,16Z,19Z)/22:6(4Z,7Z,10Z,13Z,16Z,19Z)) (SMP0658585)

Organism: Rattus norvegicus
Category: Metabolite Pathway / Metabolic

Summary:
Cardiolipin (CL) is an important component of the inner mitochondrial membrane where it constitutes about 20% of the total lipid composition. It is essential for the optimal function of numerous enzymes that are involved in mitochondrial energy metabolism (Wikipedia). Cardiolipin biosynthesis occurs mainly in the mitochondria, but there also exists an alternative synthesis route for CDP-diacylglycerol that takes place in the endoplasmic reticulum. This second route may supplement this pathway. All membrane-localized enzymes are coloured dark green in the image. First, dihydroxyacetone phosphate (or glycerone phosphate) from glycolysis is used by the cytosolic enzyme glycerol-3-phosphate dehydrogenase [NAD(+)] to synthesize sn-glycerol 3-phosphate. Second, the mitochondrial outer membrane enzyme glycerol-3-phosphate acyltransferase esterifies an acyl-group to the sn-1 position of sn-glycerol 3-phosphate to form 1-acyl-sn-glycerol 3-phosphate (lysophosphatidic acid or LPA). Third, the enzyme 1-acyl-sn-glycerol-3-phosphate acyltransferase converts LPA into phosphatidic acid (PA or 1,2-diacyl-sn-glycerol 3-phosphate) by esterifying an acyl-group to the sn-2 position of the glycerol backbone. PA is then transferred to the inner mitochondrial membrane to continue cardiolipin synthesis. Fourth, magnesium-dependent phosphatidate cytidylyltransferase catalyzes the conversion of PA into CDP-diacylglycerol. Fifth, CDP-diacylglycerol--glycerol-3-phosphate 3-phosphatidyltransferase synthesizes phosphatidylglycerophosphate (PGP). Sixth, phosphatidylglycerophosphatase and protein-tyrosine phosphatase dephosphorylates PGP to form phosphatidylglycerol (PG). Last, cardiolipin synthase catalyzes the synthesis of cardiolipin by transferring a phosphatidyl group from a second CDP-diacylglycerol to PG. It requires a divalent metal cation cofactor.

References:
PMID 15057822, PMID 22673903, PMID 15489334, PMID 15632090